lane122s000601_bin.7.o (franciscozorrilla/soil_auxo): Butanoate metabolism
Organism: an organism or community that the file does not name
5 reactions and 2 genes.
The model file names no subsystems; reactions are grouped by the subsystem or pathway that their identifiers have in BiGG, VMH, KEGG or MetaCyc, so a group may be only a fragment of its pathway.

1. R R  butanediol dehydrogenase, EC 1.1.1.4
   R R 2 3 Butanediol + NAD+ <-> R Acetoin + H+ + NADH  (cytosol)
   Genes: k141_138528_flag_1_multi_2_0000_len_2514_2

2. Acetoin dehydrogenase, EC 1.1.1.303
   R Acetoin + NAD+ -> Diacetyl + H+ + NADH  (cytosol)
   Genes: k141_331529_flag_1_multi_3_0000_len_5381_3

3. ACTD_1
   Diacetyl + NADH + H+ -> R Acetoin + NAD+  (cytosol)

4. Acetoin dehydrogenase
   R Acetoin + NADP+ -> Diacetyl + H+ + NADPH  (cytosol)
   Genes: k141_331529_flag_1_multi_3_0000_len_5381_3

5. HCO3 equilibration reaction, EC 4.2.1.1
   CO2 + H2O <-> H+ + Bicarbonate  (cytosol)
   Genes: none (spontaneous)

Genes: k141_331529_flag_1_multi_3_0000_len_5381_3, k141_138528_flag_1_multi_2_0000_len_2514_2